One subsystem of 195.3313 (emmamglass/PATHGENN), a genome-scale metabolic model of Campylobacter coli: 9 reactions and 10 genes.
The model file names no subsystems; reactions are grouped by the subsystem or pathway that their identifiers have in BiGG, VMH, KEGG or MetaCyc, so a group may be only a fragment of its pathway.
Gene identifiers with a prefix, such as lmu:LBLM1_04865, appear to be sequence matches in KEGG and can belong to other species.

1. Hydroxyethylthiazole Kinase, EC 2.7.1.50
   4-Methyl-5--2-hydroxyethyl-thiazole + ATP <-> 4-Methyl-5--2-phosphoethyl-thiazole + ADP + H+  (cytosol)
   Genes: lmu:LBLM1_04865

2. Tmp-Ppase, EC 2.5.1.3
   4-Amino-2-methyl-5-diphosphomethylpyrimidine + H+ + 4-Methyl-5--2-phosphoethyl-thiazole <-> PPi + Thiamine phosphate  (cytosol)
   Genes: ccc:G157_03760 or ccq:N149_1022

3. ATP:thiamin-phosphate phosphotransferase, EC 2.7.4.16
   Thiamine phosphate + ATP -> ADP + TPP  (cytosol)
   Genes: fin:KQS_13370 or ccoi:YSU_01630

4. Thiamin Diphosphate Phosphohydrolase, EC 3.6.1.15
   H2O + TPP <-> Phosphate + H+ + Thiamine phosphate  (cytosol)
   Genes: psuu:Psuf_007680

5. Rxnqt-4191.D, EC 3.1.3.-, 3.1.3.100, 3.1.3.2
   H2O + Thiamine phosphate -> Thiamin + Phosphate + H+  (cytosol)
   Genes: psuu:Psuf_007680 or llm:llmg_1854

6. 1-Deoxy-D-Xylulose-5-Phosphate Synthase, EC 2.2.1.7
   Pyruvate + H+ + Glyceraldehyde3-phosphate -> 1-deoxy-D-xylulose5-phosphate + CO2  (cytosol)
   Genes: ccof:VC76_01695

7. Hydroxymethylpyrimidine Kinase (Phosphorylating), EC 2.7.1.49
   Toxopyrimidine + ATP <-> ADP + H+ + 4-Amino-5-phosphomethyl-2-methylpyrimidine  (cytosol)
   Genes: ccc:G157_03525

8. Hydroxymethylpyrimidine Phosphokinase, EC 2.7.4.7
   4-Amino-5-phosphomethyl-2-methylpyrimidine + ATP <-> ADP + 4-Amino-2-methyl-5-diphosphomethylpyrimidine  (cytosol)
   Genes: ccc:G157_03525

9. Thiamin Hydrolase, EC 3.5.99.2
   Toxopyrimidine + 4-Methyl-5--2-hydroxyethyl-thiazole -> H2O + Thiamin  (cytosol)
   Genes: ccq:N149_0435

Genes: fin:KQS_13370, ccoi:YSU_01630, lmu:LBLM1_04865, ccof:VC76_01695, psuu:Psuf_007680, llm:llmg_1854, ccc:G157_03760, ccq:N149_1022, ccc:G157_03525, ccq:N149_0435

Subsystem: Thiamine metabolism